Path2Models BMID000000142555: Lysine degradation
Organism: Helicobacter pylori PeCan18
1 reaction and 1 gene.
The model assigns no subsystems; reactions are grouped by the KEGG pathway of their KEGG reaction, so a group may be only a fragment of its pathway. Arrows are two-way because the pipeline did not curate directions.

- CoA + acetoacetyl-CoA(4-) <-> 2 acetyl-CoA(4-) in the intracellular. Acetyl-CoA:acetyl-CoA C-acetyltransferase (EC 2.3.1.16, 2.3.1.9), encoded by HPPC18_03410. KEGG R00238.